Pathway: Sulfur metabolism - Chlamydia trachomatis A/5291
KEGG pathway ctrx00920
Organism: Chlamydia trachomatis A/5291 (Prokaryotes > Bacteria > Chlamydiota > Chlamydia)
Derived from the reference map by orthology, which does not show that the pathway is active here.
Class: Metabolism > Energy metabolism

Sulfur is an essential element for life and the metabolism of organic sulfur compounds plays an important role in the global sulfur cycle. Sulfur occurs in various oxidation states ranging from +6 in sulfate to -2 in sulfide (H2S). Sulfate reduction can occur in both an energy consuming assimilatory pathway and an energy producing dissimilatory pathway. The assimilatory pathway, which is found in a wide range of organisms, produces reduced sulfur compounds for the biosynthesis of S-containing amino acids and does not lead to direct excretion of sulfide. In the dissimilatory pathway, which is restricted to obligatory anaerobic bacterial and archaeal lineages, sulfate (or sulfur) is the terminal electron acceptor of the respiratory chain producing large quantities of inorganic sulfide. Both pathways start from the activation of sulfate by reaction with ATP to form adenylyl sulfate (APS). In the assimilatory pathway APS is converted to 3'-phosphoadenylyl sulfate (PAPS) and then reduced to sulfite, and sulfite is further reduced to sulfide by the assimilatory sulfite reductase. In the dissimilatory pathway APS is directly reduced to sulfite, and sulfite is further reduced to sulfide by the dissimilatory sulfite reductase. The capacity for oxidation of sulfur is quite widespread among bacteria and archaea, comprising phototrophs and chemolithoautotrophs. The SOX (sulfur-oxidation) system is a well-known sulfur oxidation pathway and is found in both photosynthetic and non-photosynthetic sulfur-oxidizing bacteria. Green sulfur bacteria and purple sulfur bacteria carry out anoxygenic photosynthesis with reduced sulfur compounds such as sulfide and elemental sulfur, as well as thiosulfate (in some species with the SOX system), as the electron donor for photoautotrophic growth. In some chemolithoautotrophic sulfur oxidizers (such as Thiobacillus denitrificans), it has been suggested that dissimilatory sulfur reduction enzymes operate in the reverse direction, forming a sulfur oxidation pathway from sulfite to APS and then to sulfate.

Reactions
Sulfite <=> Hydrogen sulfide. Hydrogen sulfide + 3 NADP+ + 3 H2O <=> Sulfite + 3 NADPH + 3 H+ (R00858, EC 1.8.1.2). Catalysed by sulfite reductase (NADPH) flavoprotein alpha-component: A5291_00467.
3'-Phosphoadenylyl sulfate => Adenylyl sulfate. 3'-Phosphoadenylyl sulfate + H2O <=> Adenylyl sulfate + Orthophosphate (R00508, EC 3.1.3.7). Catalysed by 3'(2'), 5'-bisphosphate nucleotidase: A5291_00835.
